Lysine biosynthesis in an organism or community that the file does not name
Subsystem of 1496.5035.PATRIC.KEGGprot.bhi (csbl/cdifficile_diet_interactions), a genome-scale metabolic model of an organism or community that the file does not name. It holds 12 reactions and 36 genes.
The model file names no subsystems; reactions are grouped by the subsystem or pathway that their identifiers have in BiGG, VMH, KEGG or MetaCyc, so a group may be only a fragment of its pathway.
The model names genes by KEGG entries, such as plx:CW734_04390. These are probably homologs, not this organism's own genes.

- N-Succinyl-L-2,6-diaminopimelate + H2O <=> Succinate + LL-2,6-Diaminopimelate in the cytosol. N-Succinyl-LL-2,6-diaminoheptanedioate amidohydrolase (EC 3.5.1.18), encoded by plx:CW734_04390 or lacy:A4V08_35160 or tli:Tlie_0019 or puf:UFO1_1051 or cdc:CD196_0152 or jeh:EJN90_09380 or cdc:CD196_0307 or pub:SAR11_0462 or cdc:CD196_1852 or bsj:UP17_02535.
- N-acetyl-LL-2,6-diaminopimelate + H2O <=> LL-2,6-Diaminopimelate + Acetate in the cytosol. N6-Acetyl-LL-2,6-diaminoheptanedioate amidohydrolase (EC 3.5.1.47), encoded by mpz:Marpi_0578 or cdf:CD630_32210.
- LL-2,6-Diaminopimelate <=> meso-2,6-Diaminopimelate in the cytosol. DAPE (EC 5.1.1.7), encoded by cdc:CD196_2430.
- meso-2,6-Diaminopimelate + UDP-N-acetylmuramoyl-L-alanyl-D-glutamate + ATP => UDP-N-acetylmuramoyl-L-alanyl-D-gamma-glutamyl-meso-2-6-diaminopimelate + ADP + Phosphate + H+ in the cytosol. Udp-N-Acetylmuramoyl-L-Alanyl-D-Glutamate:(L)-Meso-2,6-Diaminoheptanedioate Gamma-Ligase (Adp-Forming) (EC 6.3.2.13), encoded by smur:BWP33_05770 or cdc:CD196_2505.
- Ala-Ala + ATP + UDP-N-acetylmuramoyl-L-alanyl-D-gamma-glutamyl-meso-2-6-diaminopimelate <=> ADP + Phosphate + H+ + UDP-N-acetylmuramoyl-L-alanyl-D-glutamyl-6-carboxy-L-lysyl-D-alanyl- D-alanine in the cytosol. UDP-N-acetylmuramoyl-L-alanyl-D-glutamyl-meso-2,6-diaminopimeloyl-D-alanyl-D-alanine synthetase (EC 6.3.2.10, 6.3.2.15), encoded by dsf:UWK_01734 or thu:AC731_011185 or cdc:CD196_2496 or halk:CUU95_12670.
- H+ + meso-2,6-Diaminopimelate => CO2 + L-Lysine in the cytosol. DAP-decarboxylase (EC 4.1.1.20), encoded by cdc:CD196_1917 or caer:CSV91_01285 or cdc:CD196_1728.
- Succinyl-CoA + tetrahydrodipicolinate + H2O <=> N-Succinyl-L-2-amino-6-oxopimelate + CoA in the cytosol. Succinyl-Coa:2,3,4,5-Tetrahydropyridine-2,6-Dicarboxylate N-Succinyltransferase (EC 2.3.1.117), encoded by cdc:CD196_3041.
- 2-Oxoglutarate + N-Succinyl-L-2,6-diaminopimelate <=> L-Glutamate + N-Succinyl-L-2-amino-6-oxopimelate in the cytosol. N-Succinyl-L-2,6-Diaminoheptanedioate:2-Oxoglutarate Amino-Transferase (EC 2.6.1.17), encoded by cdc:CD196_1901.
- L-2-Aminoadipate + 2-Oxoglutarate <=> 2-Oxoadipate + L-Glutamate in the cytosol. 2-Aminoadipic Aminotransferase (EC 2.6.1.39), encoded by roc:HF520_02675 or dai:Desaci_2415 or mas:Mahau_2250 or cck:Ccar_08480 or cdc:CD196_3478 or dgi:Desgi_0526 or cdrk:B9W14_12950 or aoe:Clos_1183 or cdc:CD196_2268.
- NAD + tetrahydrodipicolinate <=> Dihydrodipicolinate + NADH + H+ in the cytosol. (S)-2,3,4,5-tetrahydropyridine-2,6-dicarboxylate:NAD(P)+ oxidoreductase (EC 1.3.1.26), encoded by cdf:CD630_32290 or cdc:CD196_3040.
- NADP + tetrahydrodipicolinate <=> NADPH + H+ + Dihydrodipicolinate in the cytosol. (S)-2,3,4,5-tetrahydropyridine-2,6-dicarboxylate:NAD(P)+ oxidoreductase (EC 1.3.1.26), encoded by cdf:CD630_32290 or cdc:CD196_3040.
- H2O + Acetyl-CoA + 2-Oxoglutarate => Homocitrate + CoA + H+ in the cytosol. Homocitrate Synthase (EC 2.3.3.14, 4.1.3.21), encoded by cdc:CD196_0781.